One subsystem of AGORA2 Ureaplasma urealyticum serovar 7 str ATCC 27819, a genome-scale metabolic model of Ureaplasma urealyticum serovar 7 str ATCC 27819, version 2.01: 5 reactions and 3 genes.

reaction | equation | compartment | EC | gene rule | PMID
D-Fructose 1-Phosphate D-Glyceraldehyde-3-Phosphate-Lyase | D-Fructose 1-phosphate <-> Dihydroxyacetone phosphate + D-Glyceraldehyde | cytosol | 4.1.2.13 | UUR7_RS02705 | -
ITP:D-fructose-6-phosphate 1-phosphotransferase | D-Fructose 6-phosphate + ITP(3-) <-> D-Fructose 1,6-bisphosphate + H+ + IDP(3-) | cytosol | - | UUR7_RS03215 | -
Phosphomannomutase | D-Mannose 1-phosphate <-> D-Mannose 6-phosphate | cytosol | 5.4.2.8 | WP_004025712.1 | -
UTP:D-Fructose-6-Phosphate 1-Phosphotransferase | D-Fructose 6-phosphate + UTP -> D-Fructose 1,6-bisphosphate + H+ + UDP | cytosol | - | UUR7_RS03215 | -
UTP:D-Tagatose 6-phosphate 1-phosphotransferase | D-Tagatose 6-phosphate + UTP <-> H+ + D-Tagatose 1,6-biphosphate + UDP | cytosol | - | UUR7_RS03215 | -

Genes: UUR7_RS02705, UUR7_RS03215, WP_004025712.1

Subsystem: Fructose and mannose metabolism